One subsystem of panLactobacillus_jensenii (korem-lab/pymgpipe), a genome-scale metabolic model of an organism or community that the file does not name: 4 reactions.

reaction | equation | compartment | EC | gene rule | PMID
Alanyl Aminopeptidase (Cys-Gly) | L-cysteinylglycine + H2O => L-cysteine + Glycine | cytosol | 3.4.11.1, 3.4.11.2, 3.4.11.23 | - | -
Gamma-Glutamylcysteine Synthetase | ATP + L-cysteine + L-glutamate => ADP + gamma-L-Glutamyl-L-cysteine + H+ + phosphate | cytosol | 6.3.2.2 | - | -
Glutathione Synthetase | ATP + gamma-L-Glutamyl-L-cysteine + Glycine => ADP + Reduced glutathione + H+ + phosphate | cytosol | 6.3.2.3 | - | -
Gamma-glutamyltransferase | L-cysteinylglycine + L-glutamate => Reduced glutathione + H2O | cytosol | - | - | -

Subsystem: Glutathione metabolism